AGORA2 Enterococcus faecalis Merz89: Butanoate metabolism
Organism: Enterococcus faecalis Merz89
3 reactions and 2 genes.

1. acetolactate decarboxylase, EC 4.1.1.5
   (S)-2-Acetolactate + H+ -> (R)-Acetoin + CO2  (cytosol)
   Genes: WU3_RS04575

2. acetoin dehydrogenase complex, EC 2.3.1.190
   (R)-Acetoin + CoA + NAD+ <-> Acetaldehyde + Acetyl-CoA + H+ + NADH  (cytosol)

3. Butyrate kinase, reversible, EC 2.7.2.7
   ATP + Butyrate <-> ADP + Butanoyl phosphate  (cytosol)
   Genes: WU3_RS06470

Genes: WU3_RS04575, WU3_RS06470